One subsystem of Betaproteobacteria_bacterium (AuReMe/HoloInteract), a genome-scale metabolic model of Betaproteobacteria bacterium: 15 reactions and 6 genes.

- acetyl-CoA + a malonyl-[acp] + H+ -> an acetoacetyl-[acp] + CoA + CO2 in the cytosol. ketoacyl-ACP synthase III, encoded by (IPN24_10860) or (IPN24_14075).
- an acetoacetyl-[acp] + NADPH + H+ -> a (3R)-3-hydroxybutanoyl-[acp] + NADP+ in the cytosol. acetoacetyl-[acyl-carrier protein] reductase, encoded by (IPN24_14065) or (IPN24_05075).
- a (3R)-3-hydroxybutanoyl-[acp] -> H2O + a (2E)-but-2-enoyl-[acp] in the cytosol. (3R)-3-hydroxybutanoyl-[acyl-carrier-protein] hydratase, encoded by IPN24_14910.
- a butanoyl-[acp] + a malonyl-[acp] + H+ -> a 3-oxohexanoyl-[acp] + CO2 + a soluble [acyl-carrier protein] in the cytosol. 3-oxo-hexanoyl-[acyl-carrier protein] synthase, encoded by IPN24_14055.
- a 3-oxohexanoyl-[acp] + NADPH + H+ -> a (3R)-3-hydroxyhexanoyl-[acp] + NADP+ in the cytosol. 3-hydroxyhexanoyl-[acyl-carrier protein] reductase, encoded by (IPN24_14065) or (IPN24_05075).
- a (3R)-3-hydroxyhexanoyl-[acp] -> a (2E)-hex-2-enoyl-[acp] + H2O in the cytosol. 3-hydroxyacyl-ACP dehydratase FabZ, encoded by IPN24_14910.
- a hexanoyl-[acp] + a malonyl-[acp] + H+ -> a 3-oxooctanoyl-[acp] + CO2 + a soluble [acyl-carrier protein] in the cytosol. 3-oxo-octanoyl-[acyl-carrier protein] synthase, encoded by IPN24_14055.
- a 3-oxooctanoyl-[acp] + NADPH + H+ -> a (3R)-3-hydroxyoctanoyl-[acp] + NADP+ in the cytosol. 3-oxo-octanoyl-[acyl-carrier protein] reductase, encoded by (IPN24_14065) or (IPN24_05075).
- a (3R)-3-hydroxyoctanoyl-[acp] -> a (2E)-oct-2-enoyl-[acp] + H2O in the cytosol. 3-hydroxyacyl-ACP dehydratase FabZ, encoded by IPN24_14910.
- an octanoyl-[acp] + a malonyl-[acp] + H+ -> a 3-oxodecanoyl-[acp] + CO2 + a soluble [acyl-carrier protein] in the cytosol. 3-oxo-decanoyl-[acyl-carrier protein] synthase, encoded by IPN24_14055.
- a 3-oxodecanoyl-[acp] + NADPH + H+ -> a (3R)-3-hydroxydecanoyl-[acp] + NADP+ in the cytosol. 3-oxo-decanoyl-[acyl-carrier protein] reductase, encoded by (IPN24_14065) or (IPN24_05075).
- a (3R)-3-hydroxydecanoyl-[acp] -> a (2E)-dec-2-enoyl-[acp] + H2O in the cytosol. 3-hydroxyacyl-ACP dehydratase FabZ, encoded by IPN24_14910.
- a decanoyl-[acp] + a malonyl-[acp] + H+ -> a 3-oxododecanoyl-[acp] + CO2 + a soluble [acyl-carrier protein] in the cytosol. 3-oxo-dodecanoyl-[acyl-carrier protein] synthase, encoded by IPN24_14055.
- a 3-oxododecanoyl-[acp] + NADPH + H+ -> a (3R)-3-hydroxydodecanoyl-[acp] + NADP+ in the cytosol. 3-oxo-dodecanoyl-[acyl-carrier protein] reductase, encoded by (IPN24_14065) or (IPN24_05075).
- a (3R)-3-hydroxydodecanoyl-[acp] -> a (2E)-dodec-2-enoyl-[acp] + H2O in the cytosol. 3-hydroxyacyl-ACP dehydratase FabZ, encoded by IPN24_14910.

Genes: IPN24_10860, IPN24_14075, IPN24_14910, IPN24_14065, IPN24_05075, IPN24_14055

Subsystem: streptorubin B biosynthesis